Path2Models BMID000000142283: Starch and sucrose metabolism
Organism: Microcoleus sp. PCC 7113
24 reactions and 38 genes.
The model assigns no subsystems; reactions are grouped by the KEGG pathway of their KEGG reaction, so a group may be only a fragment of its pathway. Arrows are two-way because the pipeline did not curate directions.

- sucrose + H2O <=> beta-D-fructofuranose + alpha-D-glucose in the intracellular. sucrose alpha-glucohydrolase (EC 3.2.1.20, 3.2.1.21, 3.2.1.22, 3.2.1.26, 3.2.1.48), encoded by Mic7113_1868 or Mic7113_6044.
- H(+) + alpha-D-glucose 6-phosphate(2-) + ADP <=> ATP + alpha-D-glucose in the intracellular. ATP:alpha-D-glucose 6-phosphotransferase (EC 2.7.1.1, 2.7.1.2), encoded by Mic7113_5046 or Mic7113_6250 or Mic7113_5177.
- maltose + H2O <=> 2 alpha-D-glucose in the intracellular. maltose glucohydrolase (EC 3.2.1.20), encoded by Mic7113_1868 or Mic7113_6044 or Mic7113_5438.
- H2O + alpha-D-glucose 6-phosphate(2-) <=> phosphate + alpha-D-glucose in the intracellular. alpha-D-Glucose 6-phosphate phosphohydrolase (EC 3.1.3.9), encoded by Mic7113_5046 or Mic7113_5177 or Mic7113_6250.
- H(+) + ADP + beta-D-fructofuranose 6-phosphate(2-) <=> beta-D-fructofuranose + ATP in the intracellular. ATP:D-fructose 6-phosphotransferase (EC 2.7.1.1, 2.7.1.4), encoded by Mic7113_1523.
- H(+) + sucrose + UDP <=> beta-D-fructofuranose + UDP-D-glucose(2-) in the intracellular. UDP-glucose:D-fructose 2-alpha-D-glucosyltransferase (EC 2.4.1.13), encoded by Mic7113_2737 or Mic7113_3751.
- H(+) + diphosphate(3-) + UDP-D-glucose(2-) <=> H(+) + UTP (3-) + alpha-D-glucose 1-phosphate(2-) in the intracellular. UTP:alpha-D-glucose-1-phosphate uridylyltransferase (EC 2.7.7.9), encoded by Mic7113_5580.
- H(+) + diphosphate(3-) + CDP-D-glucose(2-) <=> H(+) + CTP(3-) + alpha-D-glucose 1-phosphate(2-) in the intracellular. CTP:alpha-D-glucose-1-phosphate cytidylyltransferase (EC 2.7.7.33), encoded by Mic7113_4243.
- H(+) + ATP + alpha-D-glucose 1-phosphate(2-) <=> diphosphate(3-) + ADP-D-glucose in the intracellular. ATP:alpha-D-glucose-1-phosphate adenylyltransferase (EC 2.7.7.27), encoded by Mic7113_2805.
- linear maltodextrin + ADP <=> ADP-D-glucose + linear maltodextrin in the intracellular. ADP-glucose:1,4-alpha-D-glucan 4-alpha-D-glucosyltransferase (EC 2.4.1.21), encoded by Mic7113_4892 or Mic7113_5623.
- linear maltodextrin <=> starch in the intracellular. 1,4-alpha-D-Glucan:1,4-alpha-D-glucan 6-alpha-D-(1,4-alpha-D-glucano)-transferase (EC 2.4.1.18), encoded by Mic7113_1388 or Mic7113_3739 or Mic7113_5063.
- starch <=> starch + H2O in the intracellular. 1,4-alpha-D-Glucan glucanohydrolase (EC 3.2.1.1), encoded by Mic7113_1073 or Mic7113_3738 or Mic7113_4658 or Mic7113_4919.
- linear maltodextrin + alpha-D-glucose 1-phosphate(2-) <=> starch + phosphate in the intracellular. 1,4-alpha-D-Glucan:orthophosphate alpha-D-glucosyltransferase (EC 2.4.1.1), encoded by Mic7113_4177 or Mic7113_4529.
- alpha,alpha-trehalose <=> starch in the intracellular. R09995, encoded by Mic7113_3155 or Mic7113_3740 or Mic7113_3742 or Mic7113_3743.
- maltose <=> D-glucopyranose + linear maltodextrin in the intracellular. 1,4-alpha-D-Glucan:1,4-alpha-D-glucan 4-alpha-D-glycosyltransferase (EC 2.4.1.25), encoded by Mic7113_5438 or Mic7113_1868 or Mic7113_6044.
- linear maltodextrin + phosphate <=> alpha-maltose 1-phosphate + linear maltodextrin in the intracellular. alpha-maltose 1-phosphate:(1->4)-alpha-D-glucan 4-alpha-D-maltosyltransferase (EC 2.4.99.16), encoded by Mic7113_3737.
- H2O + UDP-D-glucose(2-) + 2 NAD(+) <=> 3 H(+) + 2 NADH(2-) + UDP-alpha-D-glucuronate(3-) in the intracellular. UDP-glucose:NAD+ 6-oxidoreductase (EC 1.1.1.22), encoded by Mic7113_4461.
- UDP-alpha-D-galacturonate <=> UDP-alpha-D-glucuronate(3-) in the intracellular. UDP-glucuronate 4-epimerase (EC 5.1.3.6), encoded by Mic7113_3712.
- UDP + Cellulose <=> UDP-D-glucose(2-) + Cellulose in the intracellular. UDP-glucose:glycogen 4-alpha-D-glucosyltransferase (EC 2.4.1.12), encoded by Mic7113_3359 or Mic7113_4034.
- H2O + Cellulose <=> cellobiose + Cellulose in the intracellular. 1,4-(1,3;1,4)-beta-D-Glucan 4-glucanohydrolase (EC 3.2.1.4, 3.2.1.91), encoded by Mic7113_4463 or Mic7113_4470 or Mic7113_5650.
- H(+) + sucrose 6(F)-phosphate(2-) + UDP <=> UDP-D-glucose(2-) + beta-D-fructofuranose 6-phosphate(2-) in the intracellular. UDP-glucose:D-fructose-6-phosphate 2-alpha-D-glucosyltransferase (EC 2.4.1.14), encoded by Mic7113_0591.
- beta-D-fructofuranose 6-phosphate(2-) <=> alpha-D-glucose 6-phosphate(2-) in the intracellular. alpha-D-Glucose 6-phosphate ketol-isomerase (EC 5.3.1.9), encoded by Mic7113_3301.
- alpha,alpha-trehalose <=> maltose in the intracellular. Maltose alpha-D-glucosylmutase (EC 5.4.99.16, 5.4.99.6), encoded by Mic7113_3738 or Mic7113_4658.
- H2O + 1,4-beta-D-Xylan <=> D-xylose + 1,4-beta-D-Xylan in the intracellular. D-xylose xylohydrolase (EC 3.2.1.37), encoded by Mic7113_0574.